Model Exported from COBRA Toolbox (hongzhonglu/yeast_GEM_multi_omics_analysis): tRNA metabolism
Organism: Saccharomyces cerevisiae S288C
22 reactions and 24 genes.

reaction | equation | compartment | EC | gene rule | PMID
r_0157: alanyl-tRNA synthetase | ATP + L-alanine + tRNA(Ala) -> Ala-tRNA(Ala) + AMP + diphosphate | cytoplasm | - | ALA1 | -
r_0212: Asparaginyl-tRNA synthetase | ATP + L-asparagine + tRNA(Asn) -> AMP + Asn-tRNA(Asn) + diphosphate | cytoplasm | - | DED81 | -
r_0220: Aspartyl-tRNA synthetase | ATP + L-aspartate + tRNA(Asp) -> AMP + Asp-tRNA(Asp) + diphosphate | cytoplasm | - | DPS1 | -
r_0313: cysteinyl-tRNA synthetase | ATP + L-cysteine + tRNA(Cys) -> AMP + Cys-tRNA(Cys) + diphosphate | cytoplasm | - | CRS1 | -
r_0478: glutaminyl-tRNA synthetase | ATP + L-glutamine + tRNA(Gln) -> AMP + diphosphate + Gln-tRNA(Gln) | cytoplasm | - | GLN4 | -
r_0479: glutamyl-tRNA synthetase | ATP + L-glutamate + tRNA(Glu) -> AMP + diphosphate + Glu-tRNA(Glu) | cytoplasm | - | GUS1 | -
r_0512: glycyl-tRNA synthetase | ATP + L-glycine + tRNA(Gly) -> AMP + diphosphate + Gly-tRNA(Gly) | cytoplasm | - | GRS1 or GRS2 | -
r_0539: histidyl-tRNA synthetase | ATP + L-histidine + tRNA(His) -> AMP + diphosphate + His-tRNA(His) | cytoplasm | - | HTS1 | -
r_0665: isoleucyl-tRNA synthetase | ATP + L-isoleucine + tRNA(Ile) -> AMP + diphosphate + Ile-tRNA(Ile) | cytoplasm | - | ILS1 | -
r_0701: leucyl-tRNA synthetase | ATP + L-leucine + tRNA(Leu) -> AMP + diphosphate + Leu-tRNA(Leu) | cytoplasm | - | CDC60 | -
r_0711: lysyl-tRNA synthetase | ATP + L-lysine + tRNA(Lys) -> AMP + diphosphate + Lys-tRNA(Lys) | cytoplasm | - | KRS1 | -
r_0729: methionyl-tRNA synthetase | ATP + L-methionine + tRNA(Met) -> AMP + diphosphate + Met-tRNA(Met) | cytoplasm | - | MES1 | -
r_0852: phenylalanyl-tRNA synthetase | ATP + L-phenylalanine + tRNA(Phe) -> AMP + diphosphate + Phe-tRNA(Phe) | cytoplasm | - | FRS2 and FRS1 | -
r_0941: prolyl-tRNA synthetase | ATP + L-proline + tRNA(Pro) -> AMP + diphosphate + Pro-tRNA(Pro) | cytoplasm | - | YHR020W | -
r_0995: seryl-tRNA synthetase | ATP + L-serine + tRNA(Ser) -> AMP + diphosphate + Ser-tRNA(Ser) | cytoplasm | - | SES1 or DIA4 | -
r_1042: threonyl-tRNA synthetase | ATP + L-threonine + tRNA(Thr) -> AMP + diphosphate + Thr-tRNA(Thr) | cytoplasm | - | THS1 | -
r_1057: tryptophanyl-tRNA synthetase | ATP + L-tryptophan + tRNA(Trp) -> AMP + diphosphate + Trp-tRNA(Trp) | cytoplasm | - | WRS1 | -
r_1066: tyrosyl-tRNA synthetase | ATP + L-tyrosine + tRNA(Tyr) -> AMP + diphosphate + Tyr-tRNA(Tyr) | cytoplasm | - | TYS1 | -
r_1089: valyl-tRNA synthetase | ATP + L-valine + tRNA(Val) -> AMP + diphosphate + Val-tRNA(Val) | cytoplasm | - | VAS1 | -
r_1090: valyl-tRNA synthetase | ATP + L-valine + tRNA(Val) -> AMP + diphosphate + Val-tRNA(Val) | cytoplasm | - | VAS1 | -
r_0209: arginyl-tRNA synthetase | ATP + L-arginine + tRNA(Arg) -> AMP + Arg-tRNA(Arg) + diphosphate | cytoplasm | - | YDR341C | -
r_4239: L-arginyl-tRNA(Arg):protein arginyltransferase | Arg-tRNA(Arg) + generic protein <-> H+ + tRNA(Arg) + L-Arginyl-protein | cytoplasm | - | ATE1 | -

Genes: ALA1, YDR341C, DED81, DPS1, CRS1, GLN4, GUS1, GRS1, GRS2, HTS1, ILS1, CDC60, KRS1, MES1, FRS2, FRS1, YHR020W, SES1, DIA4, THS1, WRS1, TYS1, VAS1, ATE1